One subsystem of 665950.0 (lanl/friendlyNets), a genome-scale metabolic model of Lachnospiraceae bacterium 3_1_46FAA: 23 reactions and 10 genes.
The model file names no subsystems; reactions are grouped by the subsystem or pathway that their identifiers have in BiGG, VMH, KEGG or MetaCyc, so a group may be only a fragment of its pathway.

reaction | equation | compartment | EC | gene rule | PMID
(3R)-3-Hydroxybutanoyl-[acyl-carrier-protein] hydro-lyase | (R)-3-Hydroxyoctanoyl-[acyl-carrier protein] <=> (2E)-Octenoyl-[acp] + H2O | cytosol | 2.3.1.85, 2.3.1.86, 4.2.1.58 | EGG88045.1 | -
(3R)-3-Hydroxybutanoyl-[acyl-carrier-protein] hydro-lyase | (R)-3-Hydroxybutanoyl-[acyl-carrier protein] <=> But-2-enoyl-[acyl-carrier protein] + H2O | cytosol | 4.2.1.58 | EGG88045.1 | -
(3R)-3-Hydroxypalmitoyl-[acyl-carrier-protein] hydro-lyase | HMA <=> (2E)-Tetradecenoyl-[acp] + H2O | cytosol | 2.3.1.85, 2.3.1.86, 4.2.1.59 | EGG88045.1 | -
(3R)-3-Hydroxypalmitoyl-[acyl-carrier-protein]:NADP+ oxidoreductase | R-3-hydroxypalmitoyl-acyl-carrierprotein- + NADP <=> 3-oxohexadecanoyl-acp + NADPH | cytosol | 1.1.1.100, 2.3.1.85, 2.3.1.86 | EGG88048.1 | -
(3R)-3-Hydroxydodecanoyl-[acyl-carrier-protein]:NADP+ oxidoreductase | D-3-Hydroxydodecanoyl-[acp] + NADP <=> NADPH + 3-oxododecanoyl-acp | cytosol | 1.1.1.100, 2.3.1.85, 2.3.1.86 | EGG88048.1 | -
(3R)-3-Hydroxydecanoyl-[acyl-carrier-protein]:NADP+ oxidoreductase | (R)-3-Hydroxydecanoyl-[acyl-carrier protein] + NADP <=> 3-oxodecanoyl-acp + NADPH + H+ | cytosol | 1.1.1.100, 2.3.1.85, 2.3.1.86 | EGG88048.1 | -
(3R)-3-Hydroxyhexanoyl-[acyl-carrier-protein]:NADP+ oxidoreductase | D-3-Hydroxyhexanoyl-[acp] + NADP <=> NADPH + 3-Oxohexanoyl-[acp] | cytosol | 1.1.1.100, 2.3.1.85, 2.3.1.86 | EGG88048.1 | -
(3R)-3-Hydroxybutanoyl-[acyl-carrier-protein] hydro-lyase | D-3-Hydroxyhexanoyl-[acp] <=> (2E)-Hexenoyl-[acp] + H2O | cytosol | 2.3.1.85, 2.3.1.86, 4.2.1.58 | EGG88045.1 | -
(3R)-3-Hydroxybutanoyl-[acyl-carrier protein]:NADP+ oxidoreductase | NADP + (R)-3-Hydroxybutanoyl-[acyl-carrier protein] <=> NADPH + Acetoacetyl-ACP | cytosol | 1.1.1.100, 2.3.1.85, 2.3.1.86 | EGG88048.1 | -
(3R)-3-Hydroxytetradecanoyl-[acyl-carrier-protein]:NADP+ oxidoreductase | NADP + HMA <=> NADPH + 3-oxotetradecanoyl-acp | cytosol | 1.1.1.100, 2.3.1.85, 2.3.1.86 | EGG88048.1 | -
(3R)-3-Hydroxybutanoyl-[acyl-carrier-protein] hydro-lyase | D-3-Hydroxydodecanoyl-[acp] <=> (2E)-Dodecenoyl-[acp] + H2O | cytosol | 2.3.1.85, 2.3.1.86, 4.2.1.58 | EGG88045.1 | -
Acetyl-CoA:carbon-dioxide ligase (ADP-forming) | ATP + Acetyl-CoA + H2CO3 => ADP + Phosphate + H+ + Malonyl-CoA | cytosol | 6.4.1.2 | EGG88043.1 or EGG84577.1 or EGG84575.1 or EGG84577.1 | -
Malonyl-CoA:[acyl-carrier-protein] S-malonyltransferase | H+ + Malonyl-CoA + ACP <=> CoA + Malonyl-acyl-carrierprotein- | cytosol | 2.3.1.39, 2.3.1.85, 2.3.1.86 | EGG84321.1 or EGG88051.1 or EGG88049.1 | -
butyryl-[acyl-carrier protein]:malonyl-[acyl-carrier-protein] C-acyltransferase (decarboxylating) | Butyryl-ACP + Malonyl-acyl-carrierprotein- => 3-Oxohexanoyl-[acp] + CO2 + ACP | cytosol | 2.3.1.179, 2.3.1.180, 2.3.1.41 | EGG88047.1 | -
acetyl-CoA:[acyl-carrier-protein] S-acetyltransferase | Acetyl-CoA + ACP <=> CoA + Acetyl-ACP | cytosol | 2.3.1.179, 2.3.1.180, 2.3.1.38 | EGG84321.1 or EGG88051.1 | -
Acyl-[acyl-carrier-protein]:malonyl-[acyl-carrier-protein] C-acyltransferase (decarboxylating) | Acetyl-ACP + Malonyl-acyl-carrierprotein- => CO2 + Acetoacetyl-ACP + ACP | cytosol | 2.3.1.179, 2.3.1.180, 2.3.1.41 | EGG88047.1 | -
hexanoyl-[acyl-carrier protein]:malonyl-[acyl-carrier-protein] C-acyltransferase (decarboxylating) | Hexanoyl-ACP + H+ + Malonyl-acyl-carrierprotein- => 3-oxooctanoyl-acp + CO2 + ACP | cytosol | 2.3.1.179, 2.3.1.180, 2.3.1.41 | EGG88047.1 | -
(3R)-3-Hydroxyoctanoyl-[acyl-carrier-protein]:NADP+ oxidoreductase | NADP + (R)-3-Hydroxyoctanoyl-[acyl-carrier protein] <=> NADPH + H+ + 3-oxooctanoyl-acp | cytosol | 1.1.1.100, 2.3.1.85, 2.3.1.86 | EGG88048.1 | -
FabH | Acetyl-CoA + Malonyl-acyl-carrierprotein- => Acetoacetyl-ACP + CoA + CO2 | cytosol | 2.3.1.180 | EGG88052.1 | -
Decanoyl-[acyl-carrier protein]:malonyl-[acyl-carrier-protein] C-acyltransferase (decarboxylating) | Decanoyl-ACP + Malonyl-acyl-carrierprotein- => 3-oxododecanoyl-acp + CO2 + ACP | cytosol | 2.3.1.179, 2.3.1.180, 2.3.1.41 | EGG88047.1 | -
dodecanoyl-[acyl-carrier-protein]:malonyl-[acyl-carrier-protein] C-acyltransferase (decarboxylating) | Dodecanoyl-ACP + Malonyl-acyl-carrierprotein- => 3-oxotetradecanoyl-acp + CO2 + ACP | cytosol | 2.3.1.179, 2.3.1.180, 2.3.1.41 | EGG88047.1 | -
Tetradecanoyl-[acyl-carrier protein]:malonyl-[acyl-carrier-protein] C-acyltransferase (decarboxylating) | Myristoyl-ACP + Malonyl-acyl-carrierprotein- => CO2 + 3-oxohexadecanoyl-acp + ACP | cytosol | 2.3.1.179, 2.3.1.180, 2.3.1.41 | EGG88047.1 | -
Octanoyl-[acyl-carrier protein]:malonyl-[acyl-carrier-protein] C-acyltransferase (decarboxylating) | Octanoyl-ACP + Malonyl-acyl-carrierprotein- => CO2 + 3-oxodecanoyl-acp + ACP | cytosol | 2.3.1.179, 2.3.1.180, 2.3.1.41 | EGG88047.1 | -

Genes: EGG88045.1, EGG88047.1, EGG88052.1, EGG88048.1, EGG84321.1, EGG88051.1, EGG88049.1, EGG88043.1, EGG84577.1, EGG84575.1

Subsystem: Fatty acid biosynthesis